Alcanivorax-pacificus (paromita98/RECONSTRUCTION-OF-GENOME-SCALE-METABOLIC-MODEL): hypoglycin biosynthesis
Organism: Isoalcanivorax pacificus
14 reactions and 2 genes.

1. L-serine ammonia-lyase (rxn00165_c0), EC 4.3.1.19, 4.2.1.16
   L-Serine -> NH3 + Pyruvate  (cytosol)

2. glutathione gamma-glutamylaminopeptidase (rxn00350_c0), EC 3.4.19.13
   H2O + GSH -> L-Glutamate + Cys-Gly  (cytosol)
   Genes: NZ_CP004387_1_117918_116449

3. leukotriene-C4 hydrolase (rxn02727_c0), EC 2.3.2.2
   H2O + Leukotriene C4 <-> L-Glutamate + LTD4  (cytosol)
   Genes: NZ_CP004387_1_117918_116449

4. (5-Glutamyl)-peptide:amino-acid 5-glutamyltransferase (rxn02791_c0), EC 2.3.2.2
   L-Glutamate + L-3-Cyanoalanine <-> H2O + gamma-Glutamyl-beta-cyanoalanine  (cytosol)
   Genes: NZ_CP004387_1_117918_116449

5. gamma-glutamyltranspeptidase family protein (rxn02792_c0), EC 2.3.2.2
   H+ + L-Glutamate + L-3-Cyanoalanine -> H2O + CO2 + gamma-Glutamyl-3-aminopropiononitrile  (cytosol)
   Genes: NZ_CP004387_1_117918_116449

6. gamma-Glutamyl-beta-aminopropiononitrile amidohydrolase (rxn14123_c0), EC 2.3.2.2
   L-Glutamate + 3-Aminopropiononitrile <-> H2O + gamma-Glutamyl-3-aminopropiononitrile  (cytosol)
   Genes: NZ_CP004387_1_117918_116449

7. (5-Glutamyl)-peptide:amino-acid 5-glutamyltransferase (rxn11577_c0), EC 2.3.2.2
   Leukotriene C4 + Amino acid <-> LTD4 + 5-L-Glutamyl amino acid  (cytosol)
   Genes: NZ_CP004387_1_117918_116449

8. (5-L-glutamyl)-peptide:amino-acid 5-glutamyltransferase (rxn06608_c0), EC 2.3.2.2
   H+ + (5-L-Glutamyl)-peptide + Amino acid <-> Peptide + 5-L-Glutamyl amino acid  (cytosol)
   Genes: NZ_CP004387_1_117918_116449

9. (5-L-glutamyl)-peptide:taurine 5-glutamyltransferase (rxn06025_c0), EC 2.3.2.2
   H+ + Taurine + (5-L-Glutamyl)-peptide <-> 5-Glutamyl-taurine + Peptide  (cytosol)
   Genes: NZ_CP004387_1_117918_116449

10. (5-L-glutamyl)-peptide:Se-Methylselenocysteine 5-glutamyltransferase (rxn06817_c0), EC 2.3.2.2
   H+ + (5-L-Glutamyl)-peptide + Se-Methylselenocysteine <-> Peptide + 5-L-Glutamyl-Se-methylselenocysteine  (cytosol)
   Genes: NZ_CP004387_1_117918_116449

11. glutathione:L-amino-acid 5-glutamyltransferase (rxn05952_c0), EC 2.3.2.2
   GSH + L-Amino acid <-> Cys-Gly + (5-L-Glutamyl)-L-amino acid  (cytosol)
   Genes: NZ_CP004387_1_117918_116449

12. L-threonine ammonia-lyase (2-oxobutanoate-forming) (rxn00737_c0), EC 4.3.1.19, 4.2.1.16
   L-Threonine -> NH3 + 2-Oxobutyrate  (cytosol)
   Genes: NZ_CP004387_1_192970_194520

13. gamma-glutamyltranspeptidase family protein (rxn06528_c0), EC 2.3.2.2
   H2O + R-S-Glutathione -> L-Glutamate + R-S-Alanylglycine  (cytosol)
   Genes: NZ_CP004387_1_117918_116449

14. (5-Glutamyl)-peptide:amino-acid 5-glutamyltransferase (rxn11997_c0), EC 2.3.2.2
   H2O + H+ + R-S-Glutathione -> L-Glutamate + R-S-Cysteinylglycine  (cytosol)
   Genes: NZ_CP004387_1_117918_116449

Genes: NZ_CP004387_1_117918_116449, NZ_CP004387_1_192970_194520